One subsystem of E. coli iJR904 (bioasp/meneco-pp), a genome-scale metabolic model of an organism or community that the file does not name: 6 reactions.
The model file names no subsystems; reactions are grouped by the subsystem or pathway that their identifiers have in BiGG, VMH, KEGG or MetaCyc, so a group may be only a fragment of its pathway.

- lac-D [extraorganism] ⇌ lac-D [periplasm]. D-LACtex, no gene assigned.
- Ubiquinone-8 [cytosol] + Periplasmic protein disulfide isomerase I (reduced) [periplasm] → Periplasmic protein disulfide isomerase I (oxidized) [periplasm] + Ubiquinol-8 [cytosol]. DsbA protein reoxidation reaction (aerobic), no gene assigned.
- Menaquinone 8 [cytosol] + Periplasmic protein disulfide isomerase I (reduced) [periplasm] → Periplasmic protein disulfide isomerase I (oxidized) [periplasm] + Menaquinol 8 [cytosol]. DsbA protein reoxidation reaction (anaerobic), no gene assigned.
- glc-D [extraorganism] → glc-D [periplasm]. GLCtexi, no gene assigned.
- lac-L [extraorganism] ⇌ lac-L [periplasm]. L-LACtex, no gene assigned.
- H+ [periplasm] + lac-L [periplasm] ⇌ H+ [cytosol] + lac-L [cytosol]. L-LACt2rpp, no gene assigned.

Subsystem: Transport